Pathway: Propanoate metabolism - Campylobacter fetus subsp. fetus 04/554
KEGG pathway cft00640
Organism: Campylobacter fetus subsp. fetus 04/554 (Prokaryotes > Bacteria > Campylobacterota > Campylobacter)
Projected from a reference pathway through KEGG orthologs, so not all of it need apply to this organism.
Class: Metabolism > Carbohydrate metabolism

[Reactions]
- (Z)-But-2-ene-1,2,3-tricarboxylate <=> (2S,3R)-3-Hydroxybutane-1,2,3-tricarboxylate. (2S,3R)-3-Hydroxybutane-1,2,3-tricarboxylate <=> (Z)-But-2-ene-1,2,3-tricarboxylate + H2O (R04425, EC 4.2.1.99). Catalysed by aconitate hydratase 2 / 2-methylisocitrate dehydratase: acnB (CFF04554_0987).
- Propanoyl phosphate <=> Propanoyl-CoA. Propanoyl-CoA + Orthophosphate <=> Propanoyl phosphate + CoA (R00921, EC 2.3.1.8). Catalysed by phosphate acetyltransferase: pta (CFF04554_0819).
- Propanoate <=> Propanoyl phosphate. ATP + Propanoate <=> ADP + Propanoyl phosphate (R01353, EC 2.7.2.1). Catalysed by acetate kinase: ackA (CFF04554_0818).
- Acetyl-CoA => Malonyl-CoA. ATP + Acetyl-CoA + HCO3- <=> ADP + Orthophosphate + Malonyl-CoA (R00742, EC 6.4.1.2). Catalysed by acetyl-CoA carboxylase, biotin carboxylase subunit: accC (CFF04554_1573); acetyl-CoA carboxylase carboxyl transferase subunit alpha: accA (CFF04554_1380); acetyl-CoA carboxylase carboxyl transferase subunit beta: accD (CFF04554_0251); acetyl-CoA carboxylase biotin carboxyl carrier protein: accB (CFF04554_1574).
- Succinate <=> Succinyl-CoA. ATP + Succinate + CoA <=> ADP + Orthophosphate + Succinyl-CoA (R00405, EC 6.2.1.5). Catalysed by succinyl-CoA synthetase alpha subunit: sucD (CFF04554_0911); succinyl-CoA synthetase beta subunit: sucC (CFF04554_0912).
- Methylglyoxal => Hydroxyacetone. Methylglyoxal + NADPH + H+ <=> Hydroxyacetone + NADP+ (R02528, EC 1.1.1.-). Catalysed by NADP-dependent alcohol dehydrogenase: CFF04554_0223.
